One subsystem of Gut microbiome atlas model msp_0457, a genome-scale metabolic model of Faecalibacterium prausnitzii 9 (metagenomic species pangenome msp_0457): 13 reactions.
The model file names no subsystems; reactions are grouped by the subsystem or pathway that their identifiers have in BiGG, VMH, KEGG or MetaCyc, so a group may be only a fragment of its pathway.

1. 2-Acetolactate pyruvate-lyase (carboxylating), EC 2.2.1.6, 4.1.3.18
   2 Pyruvate + H+ => CO2 + ALCTT  (cytosol)

2. 2,3-Dihydroxy-3-methylbutanoate:NADP+ oxidoreductase (isomerizing), EC 1.1.1.86
   NADPH + H+ + ALCTT => NADP + 2,3-Dihydroxy-isovalerate  (cytosol)

3. 2,3-Dihydroxy-3-methylbutanoate hydro-lyase, EC 4.2.1.9
   2,3-Dihydroxy-isovalerate => H2O + 3-Methyl-2-oxobutanoate  (cytosol)

4. (R)-Pantoate:NADP+ 2-oxidoreductase, EC 1.1.1.169
   NADPH + H+ + 2-Dehydropantoate => NADP + Pantoate  (cytosol)

5. ATP:pantothenate 4'-phosphotransferase, EC 2.7.1.33, 2.7.1.34
   ATP + Pantetheine => ADP + Phosphopantetheine  (cytosol)

6. ATP:pantetheine-4'-phosphate adenylyltransferase, EC 2.7.7.3
   ATP + Phosphopantetheine <=> PPi + Dephospho-CoA  (cytosol)

7. ATP:dephospho-CoA 3'-phosphotransferase, EC 2.7.1.24
   ATP + Dephospho-CoA => ADP + CoA  (cytosol)

8. Dephospho-CoA nucleotidohydrolase, EC 3.6.1.9
   H2O + Dephospho-CoA => AMP + Phosphopantetheine  (cytosol)

9. ATP:pantothenate 4'-phosphotransferase, EC 2.7.1.33
   ATP + N-Pantothenoylcysteine <=> ADP + (R)-4'-Phosphopantothenoyl-L-cysteine  (cytosol)

10. N-[(R)-4'-Phosphopantothenoyl]-L-cysteine carboxy-lyase, EC 4.1.1.36
   H+ + (R)-4'-Phosphopantothenoyl-L-cysteine => CO2 + Phosphopantetheine  (cytosol)

11. CoA:apo-[acyl-carrier-protein] pantetheinephosphotransferase, EC 2.7.8.7
   CoA + apo-ACP => Adenosine 3-5-bisphosphate + ACP  (cytosol)

12. ATP:pantothenate 4'-phosphotransferase, EC 2.7.1.33
   ATP + PAN => ADP + 4-phosphopantothenate  (cytosol)

13. phosphopantothenate-cysteine ligase, EC 6.3.2.5
   CTP + L-Cysteine + 4-phosphopantothenate => PPi + CMP + (R)-4'-Phosphopantothenoyl-L-cysteine  (cytosol)

Subsystem: Pantothenate and CoA biosynthesis